Gut microbiome atlas model msp_0028: Phosphonate and phosphinate metabolism
Organism: Parabacteroides goldsteinii (metagenomic species pangenome msp_0028)
6 reactions.
The model file names no subsystems; reactions are grouped by the subsystem or pathway that their identifiers have in BiGG, VMH, KEGG or MetaCyc, so a group may be only a fragment of its pathway.

1. Phosphoenolpyruvate 2,3-phosphonomutase (rxn00462), EC 5.4.2.9
   Phosphoenolpyruvate → H+ + 3-Phosphonopyruvate  (cytosol)

2. CTP:choline-phosphate cytidylyltransferase (rxn01885), EC 2.7.7.15
   CTP + H+ + 2-Trimethylaminoethylphosphonate ⇌ PPi + CMP-2-trimethylaminoethylphosphonate  (cytosol)

3. (2-Aminoethyl)phosphonate:pyruvate aminotransferase (rxn02900), EC 2.6.1.37
   Pyruvate + Ciliatine ⇌ L-Alanine + Phosphonoacetaldehyde  (cytosol)

4. 2-Phosphonoacetaldehyde phosphonohydrolase (rxn00537), EC 3.11.1.1
   H2O + Phosphonoacetaldehyde → Phosphate + Acetaldehyde  (cytosol)

5. CTP:ethanolamine-phosphate cytidylyltransferase (rxn02961), EC 2.7.7.14
   CTP + H+ + Ciliatine ⇌ PPi + CMPciliatine  (cytosol)

6. acetyl-CoA:demethylphosphinothricin N-acetyltransferase (rxn14043), EC 2.3.1.-, 2.3.1.183
   Acetyl-CoA + Demethylphosphinothricin ⇌ CoA + N-Adpt  (cytosol)